One subsystem of MYb176 (Mvgnu/glyclact), a genome-scale metabolic model of an organism or community that the file does not name: 14 reactions and 11 genes.
The model file names no subsystems; reactions are grouped by the subsystem or pathway that their identifiers have in BiGG, VMH, KEGG or MetaCyc, so a group may be only a fragment of its pathway.

1. 4-(2-Aminoethyl)-1,2-benzenediol:oxygen oxidoreductase(deaminating)(flavin-containing), EC 1.4.3.21, 1.4.3.4, 1.4.9.2, 1.4.99.4
   Dopamine + H2O + O2 => 3,4-Dihydroxyphenylacetaldehyde + Hydrogen peroxide + Ammonium  (periplasm)
   Genes: GAPJFNCP_01283

2. Allantoinase, EC 3.5.2.5
   Allantoin + H2O => Allantoate + H+  (cytosol)
   Genes: GAPJFNCP_03450

3. ANDO1
   Anthranilate + NADH + O2 + 2 H+ => Catechol + CO2 + NAD+ + Ammonia  (cytosol)
   Genes: GAPJFNCP_00369

4. ANDO2
   Anthranilate + NADPH + O2 + 2 H+ => Catechol + CO2 + NADP+ + Ammonia  (cytosol)
   Genes: GAPJFNCP_00369

5. NADH:flavorubredoxin oxidoreductase, EC 1.7.1.14
   H+ + NADH + 2 Nitric oxide => H2O + Nitrous oxide + NAD+  (cytosol)
   Genes: GAPJFNCP_03692 and GAPJFNCP_03693

6. Nitrous oxide reductase (nadh), EC 1.7.99.6
   H+ + Nitrous oxide + NADH => H2O + Nitrogen + NAD+  (cytosol)
   Genes: GAPJFNCP_01730

7. Nitric oxide dioxygenase, EC 1.14.12.17
   NADH + 2 Nitric oxide + 2 O2 => H+ + NAD+ + 2 Nitrate  (cytosol)
   Genes: GAPJFNCP_01087

8. Nitrate reductase (NADH), EC 1.7.1.1, 1.7.1.2
   H+ + NADH + Nitrate => H2O + NAD+ + Nitrite  (cytosol)
   Genes: GAPJFNCP_01747

9. Nitric oxide dioxygenase, EC 1.14.12.17
   NADPH + 2 Nitric oxide + 2 O2 => H+ + NADP+ + 2 Nitrate  (cytosol)
   Genes: GAPJFNCP_01087

10. Phenethylamine oxidase, EC 1.4.3.21, 1.4.3.22, 1.4.3.4, 1.4.3.6
   H2O + O2 + Phenethylamine => Hydrogen peroxide + Ammonium + Phenylacetaldehyde  (periplasm)
   Genes: GAPJFNCP_01283

11. Tyramine:oxygen oxidoreductase(deaminating)(flavin-containing) (periplasm), EC 1.4.3.21, 1.4.3.22, 1.4.3.4, 1.4.9.2, 1.4.99.4
   H2O + O2 + Tyramine => 4-Hydroxyphenylacetaldehyde + Hydrogen peroxide + Ammonium  (periplasm)
   Genes: GAPJFNCP_01283

12. Ureidoglycolate hydrolase, EC 3.5.1.116, 3.5.3.19
   H2O + 2 H+ + (-)-Ureidoglycolate => CO2 + Glyoxylate + 2 Ammonium  (cytosol)
   Genes: GAPJFNCP_03456

13. Urea carboxylase, EC 6.3.4.6
   ATP + Bicarbonate + Urea <=> ADP + Allophanate + H+ + Phosphate  (cytosol)
   Genes: GAPJFNCP_01948

14. Allophanate hydrolase, EC 3.5.1.54
   Allophanate + H2O + 3 H+ => 2 CO2 + 2 Ammonium  (cytosol)
   Genes: GAPJFNCP_01948 or GAPJFNCP_01949 or (GAPJFNCP_01948 and GAPJFNCP_01949)

Genes: GAPJFNCP_01283, GAPJFNCP_03450, GAPJFNCP_01948, GAPJFNCP_01949, GAPJFNCP_00369, GAPJFNCP_01730, GAPJFNCP_03692, GAPJFNCP_03693, GAPJFNCP_01747, GAPJFNCP_01087, GAPJFNCP_03456

Subsystem: Nitrogen metabolism